One subsystem of Model Exported from COBRA Toolbox (emilpaulitz/PCM), a genome-scale metabolic model of an organism or community that the file does not name: 3 reactions and 3 genes.

reaction | equation | compartment | EC | gene rule | PMID
L-Isoleucine:2-oxoglutarate aminotransferase | alpha-Ketoglutarate, 2-Oxoglutarate + H+, proton + L-Isoleucine ⇌ Glutamate + (S)-3-Methyl-2-oxopentanoic acid | chloroplast | 2.6.1.42 | ATN13_3G45390 | -
(R)-2,3-Dihydroxy-3-methylpentanoate hydro-lyase | (R)-2,3-Dihydroxy-3-methylpentanoate → H2O, water + (S)-3-Methyl-2-oxopentanoic acid | chloroplast | 4.2.1.9 | ATN13_3G33200 | -
pyruvate:2-oxobutanoate acetaldehydetransferase (decarboxylating) | Pyruvate + 2 H+, proton + 2-Oxobutanoate → CO2, carbon dioxide + (S)-2-Aceto-2-hydroxybutanoate | chloroplast | 2.2.1.6 | ATN13_3G44290 | -

Genes: ATN13_3G45390, ATN13_3G33200, ATN13_3G44290

Subsystem: MetaCyc:L-isoleucine biosynthesis I (from threonine)